A KEGG organism pathway
Organism: Halomonas sp. XH26 (Prokaryotes > Bacteria > other Gammaproteobacteria > Halomonas)
Genes are placed on KEGG's reference pathway by orthology. The organism may not use every step.
Only part of this genome's gene assignments is listed here.

Reaction sequence 1 (genes listed for only part of it)
Step 1: Malonyl-[acyl-carrier protein] => Malonyl-[acp] methyl ester. S-Adenosyl-L-methionine + Malonyl-[acyl-carrier protein] <=> S-Adenosyl-L-homocysteine + Malonyl-[acp] methyl ester (R09543, EC 2.1.1.197). Catalysed by malonyl-CoA O-methyltransferase: bioC (J4377_03140).
Step 2: Malonyl-[acp] methyl ester => 3-Ketoglutaryl-[acp] methyl ester. Malonyl-[acp] methyl ester + Malonyl-[acyl-carrier protein] <=> 3-Ketoglutaryl-[acp] methyl ester + CO2 + Acyl-carrier protein (R10115, EC 2.3.1.179, 2.3.1.41). Catalysed by 3-oxoacyl-[acyl-carrier-protein] synthase I: fabB (J4377_00695), fabB (J4377_00835); 3-oxoacyl-[acyl-carrier-protein] synthase II: fabF (J4377_10580).
Step 3: 3-Ketoglutaryl-[acp] methyl ester => 3-Hydroxyglutaryl-[acp] methyl ester. Reaction R10116.
Step 4: 3-Hydroxyglutaryl-[acp] methyl ester => Enoylglutaryl-[acp] methyl ester. 3-Hydroxyglutaryl-[acp] methyl ester <=> Enoylglutaryl-[acp] methyl ester + H2O (R10117, EC 4.2.1.59). Catalysed by 3-hydroxyacyl-[acyl-carrier-protein] dehydratase: fabZ (J4377_02800).
Step 5: Enoylglutaryl-[acp] methyl ester => Glutaryl-[acp] methyl ester. Enoylglutaryl-[acp] methyl ester + NADPH + H+ <=> Glutaryl-[acp] methyl ester + NADP+ (R10118, EC 1.3.1.10). Catalysed by enoyl-[acyl-carrier protein] reductase I: fabI (J4377_09790).
Step 6: Glutaryl-[acp] methyl ester => 3-Ketopimeloyl-[acp] methyl ester. Glutaryl-[acp] methyl ester + Malonyl-[acyl-carrier protein] <=> 3-Ketopimeloyl-[acp] methyl ester + CO2 + Acyl-carrier protein (R10119, EC 2.3.1.179, 2.3.1.41). Catalysed by 3-oxoacyl-[acyl-carrier-protein] synthase I: fabB; 3-oxoacyl-[acyl-carrier-protein] synthase II: fabF.
Step 7: 3-Ketopimeloyl-[acp] methyl ester => 3-Hydroxypimeloyl-[acp] methyl ester. Reaction R10120.
Step 8: 3-Hydroxypimeloyl-[acp] methyl ester => Enoylpimeloyl-[acp] methyl ester. 3-Hydroxypimeloyl-[acp] methyl ester <=> Enoylpimeloyl-[acp] methyl ester + H2O (R10121, EC 4.2.1.59). Catalysed by 3-hydroxyacyl-[acyl-carrier-protein] dehydratase: fabZ.
Step 9: Enoylpimeloyl-[acp] methyl ester => Pimeloyl-[acyl-carrier protein] methyl ester. Enoylpimeloyl-[acp] methyl ester + NADPH + H+ <=> Pimeloyl-[acyl-carrier protein] methyl ester + NADP+ (R10122, EC 1.3.1.10). Catalysed by enoyl-[acyl-carrier protein] reductase I: fabI.
Step 10: Pimeloyl-[acyl-carrier protein] methyl ester => Pimeloyl-[acyl-carrier protein]. Reaction R09725.

Reaction sequence 2
Step 1: Pimeloyl-[acyl-carrier protein] => 8-Amino-7-oxononanoate. Pimeloyl-[acyl-carrier protein] + L-Alanine <=> 8-Amino-7-oxononanoate + Acyl-carrier protein + CO2 (R10124, EC 2.3.1.47). Catalysed by 8-amino-7-oxononanoate synthase: bioF (J4377_03150).
Step 2: New starting compound: Pimeloyl-CoA => 8-Amino-7-oxononanoate. Pimeloyl-CoA + L-Alanine <=> 8-Amino-7-oxononanoate + CoA + CO2 (R03210, EC 2.3.1.47). Catalysed by 8-amino-7-oxononanoate synthase: bioF.
Step 3: 8-Amino-7-oxononanoate => 7,8-Diaminononanoate. S-Adenosyl-L-methionine + 8-Amino-7-oxononanoate <=> S-Adenosyl-4-methylthio-2-oxobutanoate + 7,8-Diaminononanoate (R03231, EC 2.6.1.62). Catalysed by adenosylmethionine---8-amino-7-oxononanoate aminotransferase: bioA (J4377_03130).
Step 4: 7,8-Diaminononanoate => Dethiobiotin. ATP + 7,8-Diaminononanoate + CO2 <=> ADP + Orthophosphate + Dethiobiotin (R03182, EC 6.3.3.3). Catalysed by dethiobiotin synthetase: bioD (J4377_03135).
Step 5: Dethiobiotin => Biotin. Dethiobiotin + Sulfur donor + 2 S-Adenosyl-L-methionine + 2 e- + 2 H+ <=> Biotin + 2 L-Methionine + 2 5'-Deoxyadenosine (R01078, EC 2.8.1.6). Catalysed by biotin synthase: bioB (J4377_03155).

Further reactions
* 8-Amino-7-(carboxyamino)nonanoate => Dethiobiotin. 8-Amino-7-(carboxyamino)nonanoate + ATP <=> Dethiobiotin + ADP + Orthophosphate (R12934, EC 6.3.3.3). Catalysed by dethiobiotin synthetase: bioD.

The pathway described above: Biotin metabolism - Halomonas sp. XH26
KEGG pathway haxh00780
Class: Metabolism > Metabolism of cofactors and vitamins

Modules complete in this genome
* Biotin biosynthesis, pimeloyl-ACP/CoA => biotin (M00123)
* Pimeloyl-ACP biosynthesis, BioC-BioH pathway, malonyl-ACP => pimeloyl-ACP (M00572)
